One subsystem of KBase model GCF_000092565.1, a genome-scale metabolic model of Leptospira interrogans serovar Lai str. 56601: 6 reactions and 8 genes.
The model file names no subsystems; reactions are grouped by the subsystem or pathway that their identifiers have in BiGG, VMH, KEGG or MetaCyc, so a group may be only a fragment of its pathway.

reaction | equation | compartment | EC | gene rule | PMID
dTTP:alpha-D-glucose-1-phosphate thymidylyltransferase | Glucose-1-phosphate + TTP <-> PPi + dTDPglucose | cytosol | 2.7.7.24 | LA_3802 and LA_1662 | -
dTDPglucose 4,6-hydro-lyase | dTDPglucose -> H2O + dTDP-4-oxo-6-deoxy-D-glucose | cytosol | 4.2.1.46 | LA_1661 | -
dTDP-4-dehydro-6-deoxy-D-glucose 3,5-epimerase | dTDP-4-oxo-6-deoxy-D-glucose <-> dTDP-4-oxo-L-rhamnose | cytosol | 5.1.3.13 | LA_1633 and LA_1659 | -
dTDP-6-deoxy-L-mannose:NADP+ 4-oxidoreductase | NADP + dTDP-rhamnose <-> NADPH + H+ + dTDP-4-oxo-L-rhamnose | cytosol | 1.1.1.133 | LA_1660 | -
1D-myo-Inositol 3-phosphate phosphohydrolase | H2O + Inositol 3-phosphate -> Phosphate + L-Inositol | cytosol | 3.1.3.25 | LA_0229 | -
ATP:D-glucose 6-phosphotransferase | ATP + D-Glucose <-> ADP + H+ + D-glucose-6-phosphate | cytosol | 2.7.1.1, 2.7.1.2 | LA_1437 | -

Genes: LA_1633, LA_1659, LA_1661, LA_3802, LA_1662, LA_0229, LA_1437, LA_1660

Subsystem: Streptomycin biosynthesis